A KEGG organism pathway
Organism: Pseudomonas sp. Os17 (Prokaryotes > Bacteria > other Gammaproteobacteria > Pseudomonas)
The steps and any description are KEGG's general ones. This genome's genes are matched to them by orthology.

## Reaction sequence 1 (genes listed for only part of it)
Step 1: GTP => Formamidopyrimidine nucleoside triphosphate. GTP + H2O <=> Formamidopyrimidine nucleoside triphosphate (R00428, EC 3.5.4.16). Catalysed by GTP cyclohydrolase IA: folE (POS17_4436), POS17_2234, folE1 (POS17_0954); GTP cyclohydrolase IB: POS17_6139.
Step 2: Formamidopyrimidine nucleoside triphosphate => 2,5-Diaminopyrimidine nucleoside triphosphate. Formamidopyrimidine nucleoside triphosphate + H2O <=> 2,5-Diaminopyrimidine nucleoside triphosphate + Formate (R05046, EC 3.5.4.16). Catalysed by GTP cyclohydrolase IA: folE, POS17_2234, folE1; GTP cyclohydrolase IB: POS17_6139.
Step 3: 2,5-Diaminopyrimidine nucleoside triphosphate <=> 2,5-Diamino-6-(5'-triphosphoryl-3',4'-trihydroxy-2'-oxopentyl)-amino-4-oxopyrimidine (R05048, EC 3.5.4.16). Catalysed by GTP cyclohydrolase IA: folE, POS17_2234, folE1; GTP cyclohydrolase IB: POS17_6139.
Step 4: 2,5-Diamino-6-(5'-triphosphoryl-3',4'-trihydroxy-2'-oxopentyl)-amino-4-oxopyrimidine => 7,8-Dihydroneopterin 3'-triphosphate. 7,8-Dihydroneopterin 3'-triphosphate + H2O <=> 2,5-Diamino-6-(5'-triphosphoryl-3',4'-trihydroxy-2'-oxopentyl)-amino-4-oxopyrimidine (R04639, EC 3.5.4.16). Catalysed by GTP cyclohydrolase IA: folE, POS17_2234, folE1; GTP cyclohydrolase IB: POS17_6139.
Step 5: 7,8-Dihydroneopterin 3'-triphosphate => Dihydroneopterin phosphate. Reaction R04638. No gene is listed for this step.
Step 6: Dihydroneopterin phosphate => 7,8-Dihydroneopterin. Reaction R04621. No gene is listed for this step.
- Alternative to steps 5-6: 7,8-Dihydroneopterin 3'-triphosphate => 7,8-Dihydroneopterin. 7,8-Dihydroneopterin 3'-triphosphate + 3 H2O <=> 7,8-Dihydroneopterin + 3 Orthophosphate (R04620, EC 3.1.3.1). Catalysed by alkaline phosphatase D: POS17_0865, PMI24_03412 (POS17_2302).
Step 7: 7,8-Dihydroneopterin => 6-(Hydroxymethyl)-7,8-dihydropterin. 7,8-Dihydroneopterin <=> Glycolaldehyde + 6-(Hydroxymethyl)-7,8-dihydropterin (R03504, EC 4.1.2.25). Catalysed by 7,8-dihydroneopterin aldolase/epimerase/oxygenase: folB (POS17_5590).
Step 8: 6-(Hydroxymethyl)-7,8-dihydropterin => 6-Hydroxymethyl-7,8-dihydropterin diphosphate. ATP + 6-(Hydroxymethyl)-7,8-dihydropterin <=> AMP + 6-Hydroxymethyl-7,8-dihydropterin diphosphate (R03503, EC 2.7.6.3). Catalysed by 2-amino-4-hydroxy-6-hydroxymethyldihydropteridine diphosphokinase: folK_2 (POS17_5589), folK (POS17_5243).
Step 9: From the product of step 7: 6-(Hydroxymethyl)-7,8-dihydropterin => Dihydropteroate. 6-(Hydroxymethyl)-7,8-dihydropterin + 4-Aminobenzoate <=> Dihydropteroate + H2O (R03066, EC 2.5.1.15). Catalysed by dihydropteroate synthase: folP (POS17_0838).
Step 10: From the product of step 8: 6-Hydroxymethyl-7,8-dihydropterin diphosphate => Dihydropteroate. 6-Hydroxymethyl-7,8-dihydropterin diphosphate + 4-Aminobenzoate <=> Diphosphate + Dihydropteroate (R03067, EC 2.5.1.15). Catalysed by dihydropteroate synthase: folP.
Step 11: Dihydropteroate => Dihydrofolate. ATP + Dihydropteroate + L-Glutamate <=> ADP + Orthophosphate + Dihydrofolate (R02237, EC 6.3.2.12, 6.3.2.17). Catalysed by dihydrofolate synthase / folylpolyglutamate synthase: POS17_2037.
Step 12: Dihydrofolate <=> Tetrahydrofolate. Tetrahydrofolate + NAD+ <=> Dihydrofolate + NADH + H+ (R00936, EC 1.5.1.3). Catalysed by dihydrofolate reductase: POS17_5827; dihydromonapterin reductase / dihydrofolate reductase: POS17_0955. Alternatively: Tetrahydrofolate + NADP+ <=> Dihydrofolate + NADPH + H+ (R00939, EC 1.5.1.3). Catalysed by dihydrofolate reductase: POS17_5827; dihydromonapterin reductase / dihydrofolate reductase: POS17_0955.

## Reaction sequence 2
Step 1: GTP => Formamidopyrimidine nucleoside triphosphate. Reaction R00428 (folE, POS17_2234, folE1, POS17_6139), as in step 1 of reaction sequence 1.
Step 2: Formamidopyrimidine nucleoside triphosphate => 2,5-Diaminopyrimidine nucleoside triphosphate. Reaction R05046 (folE, POS17_2234, folE1, POS17_6139), as in step 2 of reaction sequence 1.
Step 3: 2,5-Diaminopyrimidine nucleoside triphosphate => 2,5-Diamino-6-(5'-triphosphoryl-3',4'-trihydroxy-2'-oxopentyl)-amino-4-oxopyrimidine. Reaction R05048 (folE, POS17_2234, folE1, POS17_6139), as in step 3 of reaction sequence 1.
Step 4: 2,5-Diamino-6-(5'-triphosphoryl-3',4'-trihydroxy-2'-oxopentyl)-amino-4-oxopyrimidine => 7,8-Dihydroneopterin 3'-triphosphate. Reaction R04639 (folE, POS17_2234, folE1, POS17_6139), as in step 4 of reaction sequence 1.
Step 5: 7,8-Dihydroneopterin 3'-triphosphate => 6-Carboxy-5,6,7,8-tetrahydropterin. 7,8-Dihydroneopterin 3'-triphosphate + H2O <=> 6-Carboxy-5,6,7,8-tetrahydropterin + Acetaldehyde + Triphosphate (R09959, EC 4.1.2.50). Catalysed by 6-pyruvoyltetrahydropterin/6-carboxytetrahydropterin synthase: queD (POS17_4116).
Step 6: 6-Carboxy-5,6,7,8-tetrahydropterin => 7-Carboxy-7-carbaguanine. 6-Carboxy-5,6,7,8-tetrahydropterin <=> 7-Carboxy-7-carbaguanine + Ammonia (R10002, EC 4.3.99.3). Catalysed by 7-carboxy-7-deazaguanine synthase: POS17_4730.
Step 7: 7-Carboxy-7-carbaguanine => 7-Cyano-7-carbaguanine. 2 ATP + Ammonia + 7-Carboxy-7-carbaguanine <=> 2 AMP + 2 Diphosphate + 7-Cyano-7-carbaguanine (R09978, EC 6.3.4.20). Catalysed by 7-cyano-7-deazaguanine synthase: POS17_4729.
Step 8: 7-Cyano-7-carbaguanine => 7-Aminomethyl-7-carbaguanine. 7-Aminomethyl-7-carbaguanine + 2 NADP+ <=> 7-Cyano-7-carbaguanine + 2 NADPH + 2 H+ (R07605, EC 1.7.1.13). Catalysed by 7-cyano-7-deazaguanine reductase: queF (POS17_1990).

## Reaction sequence 3
Step 1: GTP => (8S)-3',8-Cyclo-7,8-dihydroguanosine 5'-triphosphate. GTP + S-Adenosyl-L-methionine + Reduced acceptor <=> (8S)-3',8-Cyclo-7,8-dihydroguanosine 5'-triphosphate + 5'-Deoxyadenosine + L-Methionine + Acceptor (R09394, EC 4.1.99.22). Catalysed by GTP 3',8-cyclase: POS17_1819, moaA_3 (POS17_3887).
Step 2: (8S)-3',8-Cyclo-7,8-dihydroguanosine 5'-triphosphate => Precursor Z. (8S)-3',8-Cyclo-7,8-dihydroguanosine 5'-triphosphate + H2O <=> Precursor Z + Diphosphate (R11372, EC 4.6.1.17). Catalysed by cyclic pyranopterin monophosphate synthase: moaC_1 (POS17_1036), moaC_1 (POS17_3885).
Step 3: Precursor Z => Molybdopterin. Precursor Z + 2 Thiocarboxy-[sulfur-carrier protein] <=> Molybdopterin + 2 Sulfur-carrier protein (R09395, EC 2.8.1.12). Catalysed by molybdopterin synthase catalytic subunit: moaE_1 (POS17_1038), moaE_2 (POS17_3883).
Step 4: Molybdopterin => Adenylated molybdopterin. ATP + Molybdopterin <=> Diphosphate + Adenylated molybdopterin (R09726, EC 2.7.7.75). Catalysed by molybdopterin adenylyltransferase: moaB_2 (POS17_4299), moaB_1 (POS17_3879).
Step 5: Adenylated molybdopterin => Molybdoenzyme molybdenum cofactor. Adenylated molybdopterin + Molybdate <=> Molybdoenzyme molybdenum cofactor + AMP + H2O (R09735, EC 2.10.1.1). Catalysed by molybdopterin molybdotransferase: moeA_2 (POS17_4298), moeA_1 (POS17_3878).

## Further reactions
- GTP => 2,5-Diamino-6-(5-phospho-D-ribosylamino)pyrimidin-4(3H)-one. GTP + 4 H2O <=> Formate + 2,5-Diamino-6-(5-phospho-D-ribosylamino)pyrimidin-4(3H)-one + 2 Orthophosphate (R00425, EC 3.5.4.25). Catalysed by GTP cyclohydrolase II: ribA (POS17_5462); 3,4-dihydroxy 2-butanone 4-phosphate synthase / GTP cyclohydrolase II: ribB (POS17_5469).
- 7,8-Dihydroneopterin 3'-triphosphate => 6-Pyruvoyltetrahydropterin. 7,8-Dihydroneopterin 3'-triphosphate <=> 6-Pyruvoyltetrahydropterin + Triphosphate (R04286, EC 4.2.3.12). Catalysed by 6-pyruvoyltetrahydropterin/6-carboxytetrahydropterin synthase: queD.
- 7,8-Dihydroneopterin 3'-triphosphate <=> 7,8-Dihydromonapterin 3'-triphosphate (R11082, EC 5.1.99.7). Catalysed by D-erythro-7,8-dihydroneopterin triphosphate epimerase: folX (POS17_0953).
- 7,8-Dihydroneopterin => 7,8-Dihydroxanthopterin. 7,8-Dihydroneopterin + Oxygen <=> 7,8-Dihydroxanthopterin + Formate + Glycolaldehyde (R11037, EC 1.13.11.81). Catalysed by 7,8-dihydroneopterin aldolase/epimerase/oxygenase: folB.
- 7,8-Dihydroneopterin <=> 7,8-Dihydromonapterin (R11073, EC 5.1.99.8). Catalysed by 7,8-dihydroneopterin aldolase/epimerase/oxygenase: folB.
- 7,8-Dihydromonapterin => 5,6,7,8-Tetrahydromonapterin. 5,6,7,8-Tetrahydromonapterin + NADP+ <=> 7,8-Dihydromonapterin + NADPH + H+ (R11019, EC 1.5.1.50). Catalysed by dihydromonapterin reductase / dihydrofolate reductase: POS17_0955.
- Dihydrofolate <=> Folate. Dihydrofolate + NAD+ <=> Folate + NADH + H+ (R02235, EC 1.5.1.3). Catalysed by dihydrofolate reductase: POS17_5827.
- Folate => Tetrahydrofolate. Tetrahydrofolate + 2 NAD+ <=> Folate + 2 NADH + 2 H+ (R00937, EC 1.5.1.3). Catalysed by dihydrofolate reductase: POS17_5827.
- Tetrahydrofolate <=> THF-L-glutamate. ATP + Tetrahydrofolate + L-Glutamate <=> ADP + Orthophosphate + THF-L-glutamate (R00942, EC 6.3.2.17). Catalysed by dihydrofolate synthase / folylpolyglutamate synthase: POS17_2037.
- Folate => Tetrahydrofolate. Tetrahydrofolate + 2 NADP+ <=> Folate + 2 NADPH + 2 H+ (R00940, EC 1.5.1.3). Catalysed by dihydrofolate reductase: POS17_5827.
- Dihydrofolate <=> Folate. Dihydrofolate + NADP+ <=> Folate + NADPH + H+ (R02236, EC 1.5.1.3). Catalysed by dihydrofolate reductase: POS17_5827.
- Tetrahydrobiopterin => 4a-Hydroxytetrahydrobiopterin. L-Phenylalanine + Tetrahydrobiopterin + Oxygen <=> L-Tyrosine + 4a-Hydroxytetrahydrobiopterin (R07211, EC 1.14.16.1). Catalysed by phenylalanine-4-hydroxylase: phhA (POS17_1631).
- 4a-Hydroxytetrahydrobiopterin => Dihydrobiopterin. 4a-Hydroxytetrahydrobiopterin <=> Dihydrobiopterin + H2O (R04734, EC 4.2.1.96). Catalysed by 4a-hydroxytetrahydrobiopterin dehydratase: phhB (POS17_1630).
- 7,8-Dihydrobiopterin => Tetrahydrobiopterin. Tetrahydrobiopterin + NADP+ <=> 7,8-Dihydrobiopterin + NADPH + H+ (R11765, EC 1.5.1.3). Catalysed by dihydrofolate reductase: POS17_5827.
- Molybdoenzyme molybdenum cofactor => Guanylyl molybdenum cofactor. Molybdoenzyme molybdenum cofactor + GTP <=> Guanylyl molybdenum cofactor + Diphosphate (R11581, EC 2.7.7.77). Catalysed by molybdenum cofactor guanylyltransferase: mobA (POS17_3880).
- Molybdoenzyme molybdenum cofactor => Cytidylyl molybdenum cofactor. Molybdoenzyme molybdenum cofactor + CTP <=> Cytidylyl molybdenum cofactor + Diphosphate (R11582, EC 2.7.7.76). Catalysed by molybdenum cofactor cytidylyltransferase: POS17_1800.
- Chorismate => 4-Amino-4-deoxychorismate. Chorismate + L-Glutamine <=> 4-Amino-4-deoxychorismate + L-Glutamate (R01716, EC 2.6.1.85). Catalysed by para-aminobenzoate synthetase component I: POS17_1863.
- 4-Amino-4-deoxychorismate => 4-Aminobenzoate. 4-Amino-4-deoxychorismate <=> 4-Aminobenzoate + Pyruvate (R05553, EC 4.1.3.38). Catalysed by 4-amino-4-deoxychorismate lyase: POS17_1813.
- THF-polyglutamate <=> THF-polyglutamate. ATP + THF-polyglutamate(n) + L-Glutamate <=> ADP + Orthophosphate + THF-polyglutamate(n+1) (R04241, EC 6.3.2.17). Catalysed by dihydrofolate synthase / folylpolyglutamate synthase: POS17_2037.

## Compounds on the reference map, across all species
GTP; Tetrahydrofolate; 5-Phospho-alpha-D-ribose 1-diphosphate; 4-Hydroxybenzoate; Chorismate; Glycolaldehyde; Dihydrobiopterin; Tetrahydrobiopterin; Dihydrofolate; Folate; 4-Aminobenzoate; Sepiapterin; Dihydropteroate; 5,6,7,8-Tetrahydromethanopterin; 6-(Hydroxymethyl)-7,8-dihydropterin; 2,5-Diamino-6-(5-phospho-D-ribosylamino)pyrimidin-4(3H)-one; Pyrimidodiazepine; 7,8-Dihydrobiopterin; THF-polyglutamate; 6-Pyruvoyltetrahydropterin; 6-Lactoyl-5,6,7,8-tetrahydropterin; 6-Hydroxymethyl-7,8-dihydropterin diphosphate; 7,8-Dihydroneopterin; 7,8-Dihydroneopterin 3'-triphosphate; Formamidopyrimidine nucleoside triphosphate; 2,5-Diaminopyrimidine nucleoside triphosphate; Molybdopterin; Dihydroneopterin phosphate; Neopterin; 7,8-Dihydromethanopterin; 2,5-Diamino-6-(5'-triphosphoryl-3',4'-trihydroxy-2'-oxopentyl)-amino-4-oxopyrimidine; Biopterin; THF-L-glutamate; 4-Amino-4-deoxychorismate; 4a-Hydroxytetrahydrobiopterin; 7-Cyano-7-carbaguanine; 7-Aminomethyl-7-carbaguanine; Molybdoenzyme molybdenum cofactor; Precursor Z; Tetrahydrosarcinapterin; Adenylated molybdopterin; Guanylyl molybdenum cofactor; 6-Carboxy-5,6,7,8-tetrahydropterin; 7-Carboxy-7-carbaguanine; L-threo-Tetrahydrobiopterin; 4-(beta-D-Ribofuranosyl)aniline 5'-phosphate; N-[(7,8-Dihydropterin-6-yl)methyl]-4-(beta-D-ribofuranosyl)aniline 5'-phosphate; 7,8-Dihydroneopterin 2'-phosphate; 7,8-Dihydroneopterin 2',3'-cyclic phosphate; 5,6,7,8-Tetrahydromonapterin; 7,8-Dihydromonapterin; 7,8-Dihydroxanthopterin; 7,8-Dihydromonapterin 3'-triphosphate; 4-(beta-D-Ribofuranosyl)phenol 5'-phosphate; (8S)-3',8-Cyclo-7,8-dihydroguanosine 5'-triphosphate; Cytidylyl molybdenum cofactor; Thio-molybdenum cofactor; 6-(1'-Hydroxy-2'-oxopropyl)-tetrahydropterin

The pathway described above: Folate biosynthesis - Pseudomonas sp. Os17
KEGG pathway psos00790
Class: Metabolism > Metabolism of cofactors and vitamins

## Modules complete in this genome
- Tetrahydrofolate biosynthesis, GTP => THF (M00126)
- Molybdenum cofactor biosynthesis, GTP => molybdenum cofactor (M00880)
- PreQ1 biosynthesis, GTP => 7-Aminomethyl-7-deazaguanine (M00988)

## Related pathways
- Purine metabolism; Benzoate degradation; Phenylalanine, tyrosine and tryptophan biosynthesis; One carbon pool by folate; Methane metabolism
